Organism: Rattus norvegicus
Category: Metabolic

Description:
A triglyceride (TG, triacylglycerol, TAG, or triacylglyceride) is an ester derived from glycerol and three fatty acids. Triglycerides are the main constituents of body fat in humans and other animals, as well as vegetable fat. They are also present in the blood to enable the bidirectional transference of adipose fat and blood glucose from the liver, and are a major component of human skin oils (Wikipedia). De novo biosynthesis of triglycerides is also known as the phosphatidic acid pathway, and it is mainly associated with the liver and adipose tissue. All membrane-localized enzymes are coloured dark green in the image. First, dihydroxyacetone phosphate (or glycerone phosphate) from glycolysis is used by the cytosolic enzyme glycerol-3-phosphate dehydrogenase [NAD(+)] to synthesize sn-glycerol 3-phosphate. Second, the mitochondrial outer membrane enzyme glycerol-3-phosphate acyltransferase esterifies an acyl-group to the sn-1 position of sn-glycerol 3-phosphate to form 1-acyl-sn-glycerol 3-phosphate (lysophosphatidic acid or LPA). The next three steps are localized to the endoplasmic reticulum membrane. The enzyme 1-acyl-sn-glycerol-3-phosphate acyltransferase converts LPA into phosphatidic acid (1,2-diacyl-sn-glycerol 3-phosphate) by esterifying an acyl-group to the sn-2 position of the glycerol backbone. Next, magnesium-dependent phosphatidate phosphatase catalyzes the conversion of phosphatidic acid into diacylglycerol. Last, the enzyme diacylglycerol O-acyltransferase synthesizes triacylglycerol from diacylglycerol and a fatty acyl-CoA.

Steps:
1. NADH + Dihydroxyacetone phosphate + Hydrogen Ion => NAD + Glycerol 3-phosphate; enzyme: Glycerol-3-phosphate dehydrogenase [NAD(+)], cytoplasmic (Gpd1l)
2. Octanoyl-CoA + Glycerol 3-phosphate => Coenzyme A + LPA(8:0/0:0); enzyme: Glycerol-3-phosphate acyltransferase 2, mitochondrial (Gpat2)
3. Transport: LPA(8:0/0:0) [Mitochondrial Outer Membrane] => LPA(8:0/0:0) [Endoplasmic Reticulum Membrane]
4. LPA(8:0/0:0) + Isooctadecanoyl-CoA => Coenzyme A + PA(8:0/i-18:0); enzyme: 1-acylglycerol-3-phosphate O-acyltransferase 1
5. Water + PA(8:0/i-18:0) => DG(8:0/i-18:0/0:0) + Phosphate; enzyme: Lipin 2
6. DG(8:0/i-18:0/0:0) + Isooctadecanoyl-CoA => Coenzyme A + TG(8:0/i-18:0/i-18:0); enzyme: Diacylglycerol O-acyltransferase (Dgat1)

Linked pathways:
Glycolysis via Dihydroxyacetone phosphate

Proteins:
Glycerol-3-phosphate dehydrogenase [NAD(+)] (Gpd1l, D3ZAP9); Glycerol-3-phosphate acyltransferase 2, mitochondrial (Gpat2, D3ZI76); 1-acylglycerol-3-phosphate O-acyltransferase 1; Lipin 2; Diacylglycerol O-acyltransferase 1 (Dgat1, Q9ERM3)

Metabolites:
Coenzyme A; DG(8:0/i-18:0/0:0); Dihydroxyacetone phosphate; Glycerol 3-phosphate; Hydrogen Ion; Isooctadecanoyl-CoA; LPA(8:0/0:0); NAD; NADH; Octanoyl-CoA; PA(8:0/i-18:0); Phosphate; TG(8:0/i-18:0/i-18:0); Water

Pathway: De Novo Triacylglycerol Biosynthesis TG(8:0/i-18:0/i-18:0) (SMP0106639, PW107680)